A KEGG organism pathway
Organism: Acinetobacter sp. C26M
The steps and any description are KEGG's general ones. This genome's genes are matched to them by orthology.
Only part of this genome's gene assignments is listed here.

Reactions
- 2-Oxoadipate => Glutaryl-CoA. 2-Oxoadipate + CoA + NAD+ <=> Glutaryl-CoA + CO2 + NADH + H+ (R01933, EC 1.2.1.-). Catalysed by dihydrolipoyl dehydrogenase: lpdA (NDN11_13990); 2-oxoglutarate dehydrogenase E2 component (dihydrolipoamide succinyltransferase): odhB (NDN11_13995).
- Crotonoyl-CoA => (S)-3-Hydroxybutanoyl-CoA. (S)-3-Hydroxybutanoyl-CoA <=> Crotonoyl-CoA + H2O (R03026, EC 4.2.1.17). Catalysed by 3-hydroxyacyl-CoA dehydrogenase / enoyl-CoA hydratase / 3-hydroxybutyryl-CoA epimerase / enoyl-CoA isomerase: fadB (NDN11_16505).
- (S)-3-Hydroxybutanoyl-CoA => Acetoacetyl-CoA. (S)-3-Hydroxybutanoyl-CoA + NAD+ <=> Acetoacetyl-CoA + NADH + H+ (R01975, EC 1.1.1.35). Catalysed by 3-hydroxyacyl-CoA dehydrogenase / enoyl-CoA hydratase / 3-hydroxybutyryl-CoA epimerase / enoyl-CoA isomerase: fadB.

Name of this pathway: Tryptophan metabolism - Acinetobacter sp. C26M
KEGG pathway accz00380
Class: Metabolism > Amino acid metabolism
